# Sulfur cycle - Lactobacillus delbrueckii subsp. bulgaricus 2038
KEGG pathway ldl01320
Organism: Lactobacillus delbrueckii subsp. bulgaricus 2038 (Prokaryotes > Bacteria > Bacilli > Lactobacillus)
The steps and any description are KEGG's general ones. This genome's genes are matched to them by orthology.
Class: Pathway map

Sulfur is one of the six most common chemical elements CHNOPS that constitute living organisms. This map shows a biogeochemical cycle of sulfur compounds and how different microorganisms are responsible for chemical transformations under different environments including atmospheric, hydrospheric and lithospheric environments. Details of chemical reactions and responsible enzymes are shown in map00920 for Sulfur metabolism. Here chemical transformations are represented by KEGG modules, including sulfur reduction from elemental sulfur to hydrogen sulfide by sulfur-reducing bacteria and archaea, sulfide oxidation from hydrogen sulfide to elemental sulfur by sulfur-oxidizing phototrophs, sulfur oxidataion from thiosulfate to sulfate by sulfur-oxidizing chemotrophs, dissimilatory sulfate reduction by sulfate-reducing bacteria and archaea, and assimilatory sulfate reduction by both prokaryotes and eukaryotes excluding animals.

Reactions:
Hydrogen sulfide => L-Cysteine. O-Acetyl-L-serine + Hydrogen sulfide <=> L-Cysteine + Acetate (R00897, EC 2.5.1.47). Catalysed by cysteine synthase: LBU_1136, LBU_1253.

Modules complete in this genome:
Cysteine biosynthesis, serine => cysteine (M00021)
